# Cardiolipin Biosynthesis CL(16:0/22:5(7Z,10Z,13Z,16Z,19Z)/22:5(7Z,10Z,13Z,16Z,19Z)/22:6(4Z,7Z,10Z,13Z,16Z,19Z)) (SMP0092916, PW093937)

Organism: Rattus norvegicus
Category: Metabolic

## Description
Cardiolipin (CL) is an important component of the inner mitochondrial membrane where it constitutes about 20% of the total lipid composition. It is essential for the optimal function of numerous enzymes that are involved in mitochondrial energy metabolism (Wikipedia). Cardiolipin biosynthesis occurs mainly in the mitochondria, but there also exists an alternative synthesis route for CDP-diacylglycerol that takes place in the endoplasmic reticulum. This second route may supplement this pathway. All membrane-localized enzymes are coloured dark green in the image. First, dihydroxyacetone phosphate (or glycerone phosphate) from glycolysis is used by the cytosolic enzyme glycerol-3-phosphate dehydrogenase [NAD(+)] to synthesize sn-glycerol 3-phosphate. Second, the mitochondrial outer membrane enzyme glycerol-3-phosphate acyltransferase esterifies an acyl-group to the sn-1 position of sn-glycerol 3-phosphate to form 1-acyl-sn-glycerol 3-phosphate (lysophosphatidic acid or LPA). Third, the enzyme 1-acyl-sn-glycerol-3-phosphate acyltransferase converts LPA into phosphatidic acid (PA or 1,2-diacyl-sn-glycerol 3-phosphate) by esterifying an acyl-group to the sn-2 position of the glycerol backbone. PA is then transferred to the inner mitochondrial membrane to continue cardiolipin synthesis. Fourth, magnesium-dependent phosphatidate cytidylyltransferase catalyzes the conversion of PA into CDP-diacylglycerol. Fifth, CDP-diacylglycerol--glycerol-3-phosphate 3-phosphatidyltransferase synthesizes phosphatidylglycerophosphate (PGP). Sixth, phosphatidylglycerophosphatase and protein-tyrosine phosphatase dephosphorylates PGP to form phosphatidylglycerol (PG). Last, cardiolipin synthase catalyzes the synthesis of cardiolipin by transferring a phosphatidyl group from a second CDP-diacylglycerol to PG. It requires a divalent metal cation cofactor.

## Reactions
1. NADH + Dihydroxyacetone phosphate + Hydrogen Ion => NAD + Glycerol 3-phosphate; enzyme: Glycerol-3-phosphate dehydrogenase [NAD(+)], cytoplasmic (Gpd1l)
2. Palmityl-CoA + Glycerol 3-phosphate => Coenzyme A + LPA(16:0/0:0); enzyme: Glycerol-3-phosphate acyltransferase 2, mitochondrial (Gpat2)
3. Clupanodonoyl-CoA + LPA(16:0/0:0) => Coenzyme A + PA(16:0/22:5(7Z,10Z,13Z,16Z,19Z)); enzyme: 1-acylglycerol-3-phosphate O-acyltransferase 1
4. Transport: PA(16:0/22:5(7Z,10Z,13Z,16Z,19Z)) [Mitochondrial Outer Membrane] => PA(16:0/22:5(7Z,10Z,13Z,16Z,19Z)) [Mitochondrial Inner Membrane]
5. PA(16:0/22:5(7Z,10Z,13Z,16Z,19Z)) + Cytidine triphosphate => CDP-DG(16:0/22:5(7Z,10Z,13Z,16Z,19Z)) + Pyrophosphate; enzyme: Phosphatidate cytidylyltransferase (Cds2); EC 2.7.7.41
6. CDP-DG(16:0/22:5(7Z,10Z,13Z,16Z,19Z)) + Glycerol 3-phosphate => Cytidine monophosphate + PGP(16:0/22:5(7Z,10Z,13Z,16Z,19Z)); enzyme: CDP-diacylglycerol--glycerol-3-phosphate 3-phosphatidyltransferase (Pgs1); EC 2.7.8.5
7. Water + PGP(16:0/22:5(7Z,10Z,13Z,16Z,19Z)) => PG(16:0/22:5(7Z,10Z,13Z,16Z,19Z)) + Phosphate; enzyme: Phosphatidylglycerophosphatase and protein-tyrosine phosphatase 1 (Ptpmt1)
8. PG(16:0/22:5(7Z,10Z,13Z,16Z,19Z)) + CDP-DG(22:5(7Z,10Z,13Z,16Z,19Z)/22:6(4Z,7Z,10Z,13Z,16Z,19Z)) => Cytidine monophosphate + CL(16:0/22:5(7Z,10Z,13Z,16Z,19Z)/22:5(7Z,10Z,13Z,16Z,19Z)/22:6(4Z,7Z,10Z,13Z,16Z,19Z)); enzyme: Cardiolipin synthase (CMP-forming) (Crls1)

## Linked pathways
Glycolysis via Dihydroxyacetone phosphate

## Proteins
Phosphatidate cytidylyltransferase (Cds2, G3V8W2); Phosphatidylglycerophosphatase and protein-tyrosine phosphatase 1 (Ptpmt1, G3V7B6); CDP-diacylglycerol--glycerol-3-phosphate 3-phosphatidyltransferase (Pgs1, D4A5W8); Cardiolipin synthase (CMP-forming) (Crls1, Q5U2V5); Glycerol-3-phosphate dehydrogenase [NAD(+)] (Gpd1l, D3ZAP9); Glycerol-3-phosphate acyltransferase 2, mitochondrial (Gpat2, D3ZI76); 1-acylglycerol-3-phosphate O-acyltransferase 1

## Metabolites
CDP-DG(16:0/22:5(7Z,10Z,13Z,16Z,19Z)); CDP-DG(22:5(7Z,10Z,13Z,16Z,19Z)/22:6(4Z,7Z,10Z,13Z,16Z,19Z)); CL(16:0/22:5(7Z,10Z,13Z,16Z,19Z)/22:5(7Z,10Z,13Z,16Z,19Z)/22:6(4Z,7Z,10Z,13Z,16Z,19Z)); Clupanodonoyl-CoA; Coenzyme A; Cytidine monophosphate; Cytidine triphosphate; Dihydroxyacetone phosphate; Glycerol 3-phosphate; Hydrogen Ion; LPA(16:0/0:0); NAD; NADH; PA(16:0/22:5(7Z,10Z,13Z,16Z,19Z)); PG(16:0/22:5(7Z,10Z,13Z,16Z,19Z)); PGP(16:0/22:5(7Z,10Z,13Z,16Z,19Z)); Palmityl-CoA; Phosphate; Pyrophosphate; Water